Primary bile acid biosynthesis in Loigolactobacillus coryniformis
Subsystem of Lactobacillus coryniformis subsp. coryniformis strain CRL 1001 (Tjmoutinho/Lactobacillus), a genome-scale metabolic model of Loigolactobacillus coryniformis. It holds 6 reactions and 4 genes.
The model file names no subsystems; reactions are grouped by the subsystem or pathway that their identifiers have in BiGG, VMH, KEGG or MetaCyc, so a group may be only a fragment of its pathway.

- H2O + Taurochenodeoxycholate <=> Taurine + Chenodiol in the cytosol. chenodeoxycholoyltaurine amidohydrolase (EC 3.5.1.24, 3.5.1.74), encoded by 115541_._4_._peg_._2111 or 115541_._4_._peg_._2441.
- H2O + Taurocholate <=> Taurine + Cholate in the cytosol. Taurocholate amidohydrolase (EC 3.5.1.24), encoded by 115541_._4_._peg_._2111 or 115541_._4_._peg_._2441.
- H2O + Glycocholate <=> Glycine + Cholate in the cytosol. Glycocholate amidohydrolase (EC 3.5.1.24), encoded by 115541_._4_._peg_._2111 or 115541_._4_._peg_._2441.
- H2O + Glycochenodeoxycholate <=> Glycine + Chenodiol in the cytosol. Glycochenodeoxycholate amidohydrolase (EC 3.5.1.24), encoded by 115541_._4_._peg_._2111 or 115541_._4_._peg_._2441.
- Propionyl-CoA + Choloyl-CoA <=> CoA + 3alpha,7alpha,12alpha-Trihydroxy-5beta-24-oxocholestanoyl-CoA in the cytosol. 3alpha,7alpha,12alpha-trihydroxy-5beta-cholanoyl-CoA:propanoyl-CoA C-acyltransferase (EC 2.3.1.176), encoded by 115541_._4_._peg_._2693 or 115541_._4_._peg_._2860.
- Propionyl-CoA + Chenodeoxycholoyl-CoA <=> CoA + 3alpha,7alpha-Dihydroxy-5beta-24-oxocholestanoyl-CoA in the cytosol. Propanoyl-CoA:acetyl-CoA C-acyltransferase (EC 2.3.1.176), encoded by 115541_._4_._peg_._2693 or 115541_._4_._peg_._2860.

Genes: 115541_._4_._peg_._2111, 115541_._4_._peg_._2441, 115541_._4_._peg_._2693, 115541_._4_._peg_._2860